AGORA 1.03 Clostridium butyricum DSM 10702: Glycerophospholipid metabolism (part 2 of 2)
Organism: Clostridium butyricum DSM 10702
187 reactions and 31 genes.

98. anteisoheptadecanoyl-CDPdiacylglycerolsn-glycerol-3-phosphate 3-phosphatidyltransferase (PGSAAI17)
   CDP-1,2-dianteisoheptadecanoylglycerol (14-methyl-hexadecanoyl, anteiso-C17) + Glycerol 3-phosphate → CMP + proton + Phosphatidylglycerophosphate (14-methyl-hexadecanoyl, anteiso-C17)  (cytosol)
   Genes: g.31994.CDS.1832

99. anteisoheptadecanoyl-Phosphatidylglycerophosphate phosphohydrolase (PGPPAI17)
   Water + Phosphatidylglycerophosphate (14-methyl-hexadecanoyl, anteiso-C17) → Phosphatidylglycerol (14-methyl-hexadecanoyl, anteiso-C17) + hydrogenphosphate  (cytosol)
   Genes: g.31994.CDS.466

100. anteisoheptadecanoyl-CDPdiacylglycerol-serine O-phosphatidyltransferase (PSSAAI17)
   CDP-1,2-dianteisoheptadecanoylglycerol (14-methyl-hexadecanoyl, anteiso-C17) + L-serine → CMP + proton + Phosphatidylserine (14-methyl-hexadecanoyl, anteiso-C17)  (cytosol)
   Genes: g.31994.CDS.325 or g.31994.CDS.571

101. anteisoheptadecanoyl-phosphatidylserine decarboxylase (PSDAI17)
   proton + Phosphatidylserine (14-methyl-hexadecanoyl, anteiso-C17) → carbon dioxide + Phosphatidylethanolamine (14-methyl-hexadecanoyl, anteiso-C17)  (cytosol)
   Genes: g.31994.CDS.3323

102. anteisoheptadecanoyl-phosphatidic acid phosphatase (PAAI17P)
   Water + 1,2-dianteisoheptadecanoyl-sn-glycerol 3-phosphate (14-methyl-hexadecanoyl, anteiso-C17) → 1,2-Dianteisoheptadecanoyl-sn-glycerol + hydrogenphosphate  (cytosol)

103. anteisoheptadecanoyl-UDP-glucosyltransferase (monoglucosyl) (AIHDUDPMG)
   1,2-Dianteisoheptadecanoyl-sn-glycerol + UDPglucose ⇌ proton + Monoglucosyl-1,2 dianteisoheptadecanoylglycerol + UDP  (cytosol)

104. anteisoheptadecanoyl-UDP-glucosyltransferase (diglucosyl) (AIHDUPDG)
   Monoglucosyl-1,2 dianteisoheptadecanoylglycerol + UDPglucose ⇌ Diglucosyl-1,2 dianteisoheptadecanoylglycerol + proton + UDP  (cytosol)

105. anteisoheptadecanoyl-Diacylglycerol kinase (IAHDGK)
   1,2-Dianteisoheptadecanoyl-sn-glycerol + ATP → ADP + proton + 1,2-dianteisoheptadecanoyl-sn-glycerol 3-phosphate (14-methyl-hexadecanoyl, anteiso-C17)  (cytosol)
   Genes: g.31994.CDS.1500

106. isotetradecanoyl-glycerol-3-phosphate O-acyltransferase (G3PATI14)
   Glycerol 3-phosphate + proton + fa1coa,Iso-C14:0 CoA Isotetradecanoyl-CoA → 1-isotetradecanoyl-sn-glycerol 3-phosphate (12-methyl-tridecanoyl, iso-C14) + Coenzyme A  (cytosol)
   Genes: unknown gene and g.31994.CDS.1853

107. isotetradecanoyl-1-acylglycerol-3-phosphate O-acyltransferase (ACOAAGPATI14)
   1-isotetradecanoyl-sn-glycerol 3-phosphate (12-methyl-tridecanoyl, iso-C14) + fa1coa,Iso-C14:0 CoA Isotetradecanoyl-CoA → Coenzyme A + proton + 1,2-diisotetradecanoyl-sn-glycerol 3-phosphate (12-methyl-tridecanoyl, iso-C14)  (cytosol)
   Genes: g.31994.CDS.108 or g.31994.CDS.2716

108. isotetradecanoyl-phosphatidate cytidylyltransferase (DASYNI14)
   CTP + proton + 1,2-diisotetradecanoyl-sn-glycerol 3-phosphate (12-methyl-tridecanoyl, iso-C14) → CDP-1,2-diisotetradecanoylglycerol (12-methyl-tridecanoyl, iso-C14) + Diphosphate  (cytosol)
   Genes: g.31994.CDS.1721

109. isotetradecanoyl-CDPdiacylglycerolsn-glycerol-3-phosphate 3-phosphatidyltransferase (PGSAI14)
   CDP-1,2-diisotetradecanoylglycerol (12-methyl-tridecanoyl, iso-C14) + Glycerol 3-phosphate → CMP + proton + Phosphatidylglycerophosphate (12-methyltridecanoyl, iso-C14)  (cytosol)
   Genes: g.31994.CDS.1832

110. isotetradecanoyl-Phosphatidylglycerophosphate phosphohydrolase (PGPPI14)
   Water + Phosphatidylglycerophosphate (12-methyltridecanoyl, iso-C14) → Phosphatidylglycerol (12-methyltridecanoyl, iso-C14) + hydrogenphosphate  (cytosol)
   Genes: g.31994.CDS.466

111. isotetradecanoyl-CDPdiacylglycerol-serine O-phosphatidyltransferase (PSSAI14)
   CDP-1,2-diisotetradecanoylglycerol (12-methyl-tridecanoyl, iso-C14) + L-serine → CMP + proton + Phosphatidylserine (12-methyl-tridecanoyl, iso-C14)  (cytosol)
   Genes: g.31994.CDS.325 or g.31994.CDS.571

112. isotetradecanoyl-phosphatidylserine decarboxylase (PSDI14)
   proton + Phosphatidylserine (12-methyl-tridecanoyl, iso-C14) → carbon dioxide + Phosphatidylethanolamine (12-methyl-tridecanoyl, iso-C14)  (cytosol)
   Genes: g.31994.CDS.3323

113. isopentadecanoyl-glycerol-3-phosphate O-acyltransferase (G3PATI15)
   Glycerol 3-phosphate + proton + fa3coa,Iso-C15:0 CoA Isopentadecanoyl-CoA → 1-isopentadecanoyl-sn-glycerol 3-phosphate (13-methyl-tetradecanoyl, iso-C15) + Coenzyme A  (cytosol)
   Genes: unknown gene and g.31994.CDS.1853

114. isopentadecanoyl-1-acylglycerol-3-phosphate O-acyltransferase (ACOAAGPATI15)
   1-isopentadecanoyl-sn-glycerol 3-phosphate (13-methyl-tetradecanoyl, iso-C15) + fa3coa,Iso-C15:0 CoA Isopentadecanoyl-CoA → Coenzyme A + proton + 1,2-diisopentadecanoyl-sn-glycerol 3-phosphate (13-methyl-tetradecanoyl, iso-C15)  (cytosol)
   Genes: g.31994.CDS.108 or g.31994.CDS.2716

115. isopentadecanoyl-phosphatidate cytidylyltransferase (DASYNI15)
   CTP + proton + 1,2-diisopentadecanoyl-sn-glycerol 3-phosphate (13-methyl-tetradecanoyl, iso-C15) → CDP-1,2-diisopentadecanoylglycerol (13-methyl-tetradecanoyl, iso-C15) + Diphosphate  (cytosol)
   Genes: g.31994.CDS.1721

116. isopentadecanoyl-CDPdiacylglycerolsn-glycerol-3-phosphate 3-phosphatidyltransferase (PGSAI15)
   CDP-1,2-diisopentadecanoylglycerol (13-methyl-tetradecanoyl, iso-C15) + Glycerol 3-phosphate → CMP + proton + Phosphatidylglycerophosphate (13-methyltetradecanoyl, iso-C15)  (cytosol)
   Genes: g.31994.CDS.1832

117. isopentadecanoyl-Phosphatidylglycerophosphate phosphohydrolase (PGPPI15)
   Water + Phosphatidylglycerophosphate (13-methyltetradecanoyl, iso-C15) → Phosphatidylglycerol (13-methyltetradecanoyl, iso-C15) + hydrogenphosphate  (cytosol)
   Genes: g.31994.CDS.466

118. isopentadecanoyl-CDPdiacylglycerol-serine O-phosphatidyltransferase (PSSAI15)
   CDP-1,2-diisopentadecanoylglycerol (13-methyl-tetradecanoyl, iso-C15) + L-serine → CMP + proton + Phosphatidylserine (13-methyl-tetradecanoyl, iso-C15)  (cytosol)
   Genes: g.31994.CDS.325 or g.31994.CDS.571

119. isopentadecanoyl-phosphatidylserine decarboxylase (PSDI15)
   proton + Phosphatidylserine (13-methyl-tetradecanoyl, iso-C15) → carbon dioxide + Phosphatidylethanolamine (13-methyl-tetradecanoyl, iso-C15)  (cytosol)
   Genes: g.31994.CDS.3323

120. isohexadecanoyl-glycerol-3-phosphate O-acyltransferase (G3PATI16)
   Glycerol 3-phosphate + proton + fa6coa,Iso-C16:0 CoA Isohexadecanoyl-CoA → 1-isohexadecanoyl-sn-glycerol 3-phosphate (14-methyl-pentadecanoyl, iso-C16) + Coenzyme A  (cytosol)
   Genes: unknown gene and g.31994.CDS.1853

121. isohexadecanoyl-1-acylglycerol-3-phosphate O-acyltransferase (ACOAAGPATI16)
   1-isohexadecanoyl-sn-glycerol 3-phosphate (14-methyl-pentadecanoyl, iso-C16) + fa6coa,Iso-C16:0 CoA Isohexadecanoyl-CoA → Coenzyme A + proton + 1,2-diisohexadecanoyl-sn-glycerol 3-phosphate (14-methyl-pentadecanoyl, iso-C16)  (cytosol)
   Genes: g.31994.CDS.108 or g.31994.CDS.2716

122. isohexadecanoyl-phosphatidate cytidylyltransferase (DASYNI16)
   CTP + proton + 1,2-diisohexadecanoyl-sn-glycerol 3-phosphate (14-methyl-pentadecanoyl, iso-C16) → CDP-1,2-diisohexadecanoylglycerol (14-methyl-pentadecanoyl, iso-C16) + Diphosphate  (cytosol)
   Genes: g.31994.CDS.1721

123. isohexadecanoyl-CDPdiacylglycerolsn-glycerol-3-phosphate 3-phosphatidyltransferase (PGSAI16)
   CDP-1,2-diisohexadecanoylglycerol (14-methyl-pentadecanoyl, iso-C16) + Glycerol 3-phosphate → CMP + proton + Phosphatidylglycerophosphate (14-methylpentadecanoyl, iso-C16)  (cytosol)
   Genes: g.31994.CDS.1832

124. isohexadecanoyl-Phosphatidylglycerophosphate phosphohydrolase (PGPPI16)
   Water + Phosphatidylglycerophosphate (14-methylpentadecanoyl, iso-C16) → Phosphatidylglycerol (14-methylpentadecanoyl, iso-C16) + hydrogenphosphate  (cytosol)
   Genes: g.31994.CDS.466

125. isohexadecanoyl-CDPdiacylglycerol-serine O-phosphatidyltransferase (PSSAI16)
   CDP-1,2-diisohexadecanoylglycerol (14-methyl-pentadecanoyl, iso-C16) + L-serine → CMP + proton + Phosphatidylserine (14-methyl-pentadecanoyl, iso-C16)  (cytosol)
   Genes: g.31994.CDS.325 or g.31994.CDS.571

126. isohexadecanoyl-phosphatidylserine decarboxylase (PSDI16)
   proton + Phosphatidylserine (14-methyl-pentadecanoyl, iso-C16) → carbon dioxide + Phosphatidylethanolamine (14-methyl-pentadecanoyl, iso-C16)  (cytosol)
   Genes: g.31994.CDS.3323

127. isoheptadecanoyl-glycerol-3-phosphate O-acyltransferase (G3PATI17)
   Glycerol 3-phosphate + fa11coa, Iso-C17:0 CoA Isoheptadecanoyl-CoA → 1-isoheptadecanoyl-sn-glycerol 3-phosphate (15-methyl-hexadecanoyl, iso-C17) + Coenzyme A  (cytosol)
   Genes: unknown gene and g.31994.CDS.1853

128. isoheptadecanoyl-1-acylglycerol-3-phosphate O-acyltransferase (ACOAAGPATI17)
   1-isoheptadecanoyl-sn-glycerol 3-phosphate (15-methyl-hexadecanoyl, iso-C17) + fa11coa, Iso-C17:0 CoA Isoheptadecanoyl-CoA → Coenzyme A + 1,2-diisoheptadecanoyl-sn-glycerol 3-phosphate (15-methyl-hexadecanoyl, iso-C17)  (cytosol)
   Genes: g.31994.CDS.108 or g.31994.CDS.2716

129. isoheptadecanoyl-phosphatidate cytidylyltransferase (DASYNI17)
   CTP + proton + 1,2-diisoheptadecanoyl-sn-glycerol 3-phosphate (15-methyl-hexadecanoyl, iso-C17) → CDP-1,2-diisoheptadecanoylglycerol (15-methyl-hexadecanoyl, iso-C17) + Diphosphate  (cytosol)
   Genes: g.31994.CDS.1721

130. isoheptadecanoyl-CDPdiacylglycerolsn-glycerol-3-phosphate 3-phosphatidyltransferase (PGSAI17)
   CDP-1,2-diisoheptadecanoylglycerol (15-methyl-hexadecanoyl, iso-C17) + Glycerol 3-phosphate → CMP + proton + Phosphatidylglycerophosphate (15-methyl-hexadecanoyl, iso-C17)  (cytosol)
   Genes: g.31994.CDS.1832

131. isoheptadecanoyl-Phosphatidylglycerophosphate phosphohydrolase (PGPPI17)
   Water + Phosphatidylglycerophosphate (15-methyl-hexadecanoyl, iso-C17) → Phosphatidylglycerol (15-methyl-hexadecanoyl, iso-C17) + hydrogenphosphate  (cytosol)
   Genes: g.31994.CDS.466

132. isoheptadecanoyl-CDPdiacylglycerol-serine O-phosphatidyltransferase (PSSAI17)
   CDP-1,2-diisoheptadecanoylglycerol (15-methyl-hexadecanoyl, iso-C17) + L-serine → CMP + proton + Phosphatidylserine (15-methyl-hexadecanoyl, iso-C17)  (cytosol)
   Genes: g.31994.CDS.325 or g.31994.CDS.571

133. isoheptadecanoyl-phosphatidylserine decarboxylase (PSDI17)
   proton + Phosphatidylserine (15-methyl-hexadecanoyl, iso-C17) → carbon dioxide + Phosphatidylethanolamine (15-methyl-hexadecanoyl, iso-C17)  (cytosol)
   Genes: g.31994.CDS.3323

134. isoheptadecanoyl-phosphatidic acid phosphatase (PAI17P)
   Water + 1,2-diisoheptadecanoyl-sn-glycerol 3-phosphate (15-methyl-hexadecanoyl, iso-C17) → 1,2-Diisoheptadecanoyl-sn-glycerol + hydrogenphosphate  (cytosol)

135. isoheptadecanoyl-Diacylglycerol kinase (IHDGK)
   1,2-Diisoheptadecanoyl-sn-glycerol + ATP → ADP + proton + 1,2-diisoheptadecanoyl-sn-glycerol 3-phosphate (15-methyl-hexadecanoyl, iso-C17)  (cytosol)
   Genes: g.31994.CDS.1500

136. glycerol-3-phosphate cytidylyltransferase (G3PCT), EC 2.7.7.39
   CTP + Glycerol 3-phosphate + proton → CDPglycerol + Diphosphate  (cytosol)

137. Phosphatidylserine syntase (n-C14:0) (PSSA140)
   CDP-1,2-ditetradecanoylglycerol + L-serine → CMP + proton + phosphatidylserine (ditetradecanoyl, n-C14:0)  (cytosol)
   Genes: g.31994.CDS.325 or g.31994.CDS.571

138. Phosphatidylserine decarboxylase (n-C14:0) (PSD140)
   proton + phosphatidylserine (ditetradecanoyl, n-C14:0) → carbon dioxide + phosphatidylethanolamine (ditetradecanoyl, n-C14:0)  (cytosol)
   Genes: g.31994.CDS.3323

139. apolipoprotein N acyl transferase (APAT)
   Acetyl-CoA + Water + 2,3,4,5-Tetrahydrodipicolinate ⇌ N Acetyl L 2 amino 6 oxopimelate + Coenzyme A  (cytosol)
   Genes: 1316931.3.peg.3559 or 1316931.3.peg.4173

140. diacylglycerol kinase (n-C12:0) (DAGK120)
   1,2-Diacyl-sn-glycerol (didodecanoyl, n-C12:0) + ATP → ADP + proton + 1,2-didodecanoyl-sn-glycerol 3-phosphate  (cytosol)
   Genes: g.31994.CDS.1500

141. diacylglycerol kinase (n-C14:0) (DAGK140)
   1,2-Diacyl-sn-glycerol (ditetradecanoyl, n-C14:0) + ATP → ADP + proton + 1,2-ditetradecanoyl-sn-glycerol 3-phosphate  (cytosol)
   Genes: g.31994.CDS.1500

142. diacylglycerol kinase (n-C14:1) (DAGK141)
   1,2-Diacyl-sn-glycerol (ditetradec-7-enoyl, n-C14:1) + ATP → ADP + proton + 1,2-ditetradec-7-enoyl-sn-glycerol 3-phosphate  (cytosol)
   Genes: g.31994.CDS.1500

143. diacylglycerol kinase (n-C16:0) (DAGK160), EC 2.7.1.107
   1,2-Diacyl-sn-glycerol (dihexadecanoyl, n-C16:0) + ATP → ADP + proton + 1,2-dihexadecanoyl-sn-glycerol 3-phosphate  (cytosol)
   Genes: g.31994.CDS.1500

144. diacylglycerol kinase (n-C16:1) (DAGK161)
   1,2-Diacyl-sn-glycerol (dihexadec-9-enoyl, n-C16:1) + ATP → ADP + proton + 1,2-dihexadec-9-enoyl-sn-glycerol 3-phosphate  (cytosol)
   Genes: g.31994.CDS.1500

145. diacylglycerol kinase (n-C18:1) (DAGK181)
   1,2-Diacyl-sn-glycerol (dioctadec-11-enoyl, n-C18:1) + ATP → ADP + proton + 1,2-dioctadec-11-enoyl-sn-glycerol 3-phosphate  (cytosol)
   Genes: g.31994.CDS.1500

146. Glycerophosphodiester Phosphodiesterase (Glycerophosphocholine) (GPDDA1), EC 3.1.4.2, 3.1.4.46
   sn-Glycero-3-phosphocholine + Water → Choline + Glycerol 3-phosphate + proton  (cytosol)
   Genes: g.31994.CDS.3696 or g.31994.CDS.995

147. anteisopentadecanoyl-Diacylglycerol kinase (IAPDGK)
   1,2-Dianteisopentadecanoyl-sn-glycerol + ATP → ADP + proton + 1,2-dianteisopentadecanoyl-sn-glycerol 3-phosphate (12-methyl-tetradecanoyl, anteiso-C15)  (cytosol)
   Genes: g.31994.CDS.1500

148. isohexadecanoyl-Diacylglycerol kinase (IHXDGK)
   1,2-Diisohexadecanoyl-sn-glycerol + ATP → ADP + proton + 1,2-diisohexadecanoyl-sn-glycerol 3-phosphate (14-methyl-pentadecanoyl, iso-C16)  (cytosol)
   Genes: g.31994.CDS.1500

149. isopentadecanoyl-Diacylglycerol kinase (IPDGK)
   1,2-Diisopentadecanoyl-sn-glycerol + ATP → ADP + proton + 1,2-diisopentadecanoyl-sn-glycerol 3-phosphate (13-methyl-tetradecanoyl, iso-C15)  (cytosol)
   Genes: g.31994.CDS.1500

150. isotetradecanoyl-Diacylglycerol kinase (ITDGK)
   1,2-Diisotetradecanoyl-sn-glycerol + ATP → ADP + proton + 1,2-diisotetradecanoyl-sn-glycerol 3-phosphate (12-methyl-tridecanoyl, iso-C14)  (cytosol)
   Genes: g.31994.CDS.1500

151. Lysophospholipase L1 (2-acylglycerophosphoethanolamine, n-C12:0) (LPLIPAL1E120)
   1-Acyl-sn-glycero-3-phosphoethanolamine (n-C12:0) + Water → laurate + sn-Glycero-3-phosphoethanolamine + proton  (cytosol)
   Genes: g.31994.CDS.3589 or g.31994.CDS.2173

152. Glycerophosphodiester phosphodiesterase (Glycerophosphoethanolamine) (GPDDA2), EC 3.1.4.2, 3.1.4.46
   sn-Glycero-3-phosphoethanolamine + Water → Ethanolamine + Glycerol 3-phosphate + proton  (cytosol)
   Genes: g.31994.CDS.3696 or g.31994.CDS.995

153. Lysophospholipase L1 (2-acylglycerophosphoethanolamine, n-C14:0) (LPLIPAL1E140)
   1-Acyl-sn-glycero-3-phosphoethanolamine (n-C14:0) + Water → sn-Glycero-3-phosphoethanolamine + proton + tetradecanoate (n-C14:0)  (cytosol)
   Genes: g.31994.CDS.3589 or g.31994.CDS.2173

154. Lysophospholipase L1 (2-acylglycerophosphoethanolamine, n-C14:1) (LPLIPAL1E141)
   1-Acyl-sn-glycero-3-phosphoethanolamine (n-C14:1) + Water → sn-Glycero-3-phosphoethanolamine + proton + tetradecenoate (n-C14:1)  (cytosol)
   Genes: g.31994.CDS.3589 or g.31994.CDS.2173

155. Lysophospholipase L1 (2-acylglycerophosphoethanolamine, n-C16:0) (LPLIPAL1E160)
   1-Acyl-sn-glycero-3-phosphoethanolamine (n-C16:0) + Water → sn-Glycero-3-phosphoethanolamine + proton + Hexadecanoate (n-C16:0)  (cytosol)
   Genes: g.31994.CDS.3589 or g.31994.CDS.2173

156. Lysophospholipase L1 (2-acylglycerophosphoethanolamine, n-C16:1) (LPLIPAL1E161)
   1-Acyl-sn-glycero-3-phosphoethanolamine (n-C16:1) + Water → sn-Glycero-3-phosphoethanolamine + proton + Hexadecenoate (n-C16:1)  (cytosol)
   Genes: g.31994.CDS.3589 or g.31994.CDS.2173

157. Lysophospholipase L1 (2-acylglycerophosphoethanolamine, n-C18:0) (LPLIPAL1E180)
   1-Acyl-sn-glycero-3-phosphoethanolamine (n-C18:0) + Water → sn-Glycero-3-phosphoethanolamine + proton + octadecanoate (n-C18:0)  (cytosol)
   Genes: g.31994.CDS.3589 or g.31994.CDS.2173

158. Lysophospholipase L1 (2-acylglycerophosphoethanolamine, n-C18:1) (LPLIPAL1E181)
   1-Acyl-sn-glycero-3-phosphoethanolamine (n-C18:1) + Water → sn-Glycero-3-phosphoethanolamine + proton + octadecenoate (n-C18:1)  (cytosol)
   Genes: g.31994.CDS.3589 or g.31994.CDS.2173

159. Lysophospholipase L1 (2-acylglycerophosphoglycerol, n-C12:0) (LPLIPAL1G120)
   1-Acyl-sn-glycero-3-phosphoglycerol (n-C12:0) + Water → laurate + Glycerophosphoglycerol + proton  (cytosol)
   Genes: g.31994.CDS.3589 or g.31994.CDS.2173

160. Glycerophosphodiester phosphodiesterase (Glycerophosphoglycerol) (GPDDA4), EC 3.1.4.46
   Glycerophosphoglycerol + Water → Glycerol 3-phosphate + Glycerol + proton  (cytosol)
   Genes: g.31994.CDS.3696 or g.31994.CDS.995

161. Lysophospholipase L1 (2-acylglycerophosphoglycerol, n-C14:0) (LPLIPAL1G140)
   1-Acyl-sn-glycero-3-phosphoglycerol (n-C14:0) + Water → Glycerophosphoglycerol + proton + tetradecanoate (n-C14:0)  (cytosol)
   Genes: g.31994.CDS.3589 or g.31994.CDS.2173

162. Lysophospholipase L1 (2-acylglycerophosphoglycerol, n-C14:1) (LPLIPAL1G141)
   1-Acyl-sn-glycero-3-phosphoglycerol (n-C14:1) + Water → Glycerophosphoglycerol + proton + tetradecenoate (n-C14:1)  (cytosol)
   Genes: g.31994.CDS.3589 or g.31994.CDS.2173

163. Lysophospholipase L1 (2-acylglycerophosphoglycerol, n-C16:0) (LPLIPAL1G160)
   1-Acyl-sn-glycero-3-phosphoglycerol (n-C16:0) + Water → Glycerophosphoglycerol + proton + Hexadecanoate (n-C16:0)  (cytosol)
   Genes: g.31994.CDS.3589 or g.31994.CDS.2173

164. Lysophospholipase L1 (2-acylglycerophosphoglycerol, n-C16:1) (LPLIPAL1G161)
   1-Acyl-sn-glycero-3-phosphoglycerol (n-C16:1) + Water → Glycerophosphoglycerol + proton + Hexadecenoate (n-C16:1)  (cytosol)
   Genes: g.31994.CDS.3589 or g.31994.CDS.2173

165. Lysophospholipase L1 (2-acylglycerophosphoglycerol, n-C18:0) (LPLIPAL1G180)
   1-Acyl-sn-glycero-3-phosphoglycerol (n-C18:0) + Water → Glycerophosphoglycerol + proton + octadecanoate (n-C18:0)  (cytosol)
   Genes: g.31994.CDS.3589 or g.31994.CDS.2173

166. Lysophospholipase L1 (2-acylglycerophosphoglycerol, n-C18:1) (LPLIPAL1G181)
   1-Acyl-sn-glycero-3-phosphoglycerol (n-C18:1) + Water → Glycerophosphoglycerol + proton + octadecenoate (n-C18:1)  (cytosol)
   Genes: g.31994.CDS.3589 or g.31994.CDS.2173

167. Lysophospholipase L2 (2-acylglycerophosphotidate, n-C12:0) (LPLIPAL2A120), EC 3.1.1.5
   2-dodecanoyl-sn-glycerol 3-phosphate + Water → laurate + Glycerol 3-phosphate + 2 proton  (cytosol)
   Genes: g.31994.CDS.3589 or g.31994.CDS.2173

168. Lysophospholipase L2 (2-acylglycerophosphotidate, n-C14:0) (LPLIPAL2A140), EC 3.1.1.5
   2-tetradecanoyl-sn-glycerol 3-phosphate + Water → Glycerol 3-phosphate + 2 proton + tetradecanoate (n-C14:0)  (cytosol)
   Genes: g.31994.CDS.3589 or g.31994.CDS.2173

169. Lysophospholipase L2 (2-acylglycerophosphotidate, n-C14:1) (LPLIPAL2A141), EC 3.1.1.5
   2-tetradec-7-enoyl-sn-glycerol 3-phosphate + Water → Glycerol 3-phosphate + 2 proton + tetradecenoate (n-C14:1)  (cytosol)
   Genes: g.31994.CDS.3589 or g.31994.CDS.2173

170. Lysophospholipase L2 (2-acylglycerophosphotidate, n-C16:0) (LPLIPAL2A160), EC 3.1.1.5
   2-hexadecanoyl-sn-glycerol 3-phosphate + Water → Glycerol 3-phosphate + 2 proton + Hexadecanoate (n-C16:0)  (cytosol)
   Genes: g.31994.CDS.3589 or g.31994.CDS.2173

171. Lysophospholipase L2 (2-acylglycerophosphotidate, n-C16:1) (LPLIPAL2A161)
   2-hexadec-9-enoyl-sn-glycerol 3-phosphate + Water → Glycerol 3-phosphate + 2 proton + Hexadecenoate (n-C16:1)  (cytosol)
   Genes: g.31994.CDS.3589 or g.31994.CDS.2173

172. Lysophospholipase L2 (2-acylglycerophosphotidate, n-C18:0) (LPLIPAL2A180), EC 3.1.1.5
   2-octadecanoyl-sn-glycerol 3-phosphate + Water → Glycerol 3-phosphate + 2 proton + octadecanoate (n-C18:0)  (cytosol)
   Genes: g.31994.CDS.3589 or g.31994.CDS.2173

173. Lysophospholipase L2 (2-acylglycerophosphotidate, n-C18:1) (LPLIPAL2A181)
   2-octadec-11-enoyl-sn-glycerol 3-phosphate + Water → Glycerol 3-phosphate + 2 proton + octadecenoate (n-C18:1)  (cytosol)
   Genes: g.31994.CDS.3589 or g.31994.CDS.2173

174. Lysophospholipase L2 (2-acylglycerophosphoethanolamine, n-C12:0) (LPLIPAL2E120)
   2-Acyl-sn-glycero-3-phosphoethanolamine (n-C12:0) + Water → laurate + sn-Glycero-3-phosphoethanolamine + proton  (cytosol)
   Genes: g.31994.CDS.3589 or g.31994.CDS.2173

175. Lysophospholipase L2 (2-acylglycerophosphoethanolamine, n-C14:0) (LPLIPAL2E140)
   2-Acyl-sn-glycero-3-phosphoethanolamine (n-C14:0) + Water → sn-Glycero-3-phosphoethanolamine + proton + tetradecanoate (n-C14:0)  (cytosol)
   Genes: g.31994.CDS.3589 or g.31994.CDS.2173

176. Lysophospholipase L2 (2-acylglycerophosphoethanolamine, n-C14:1) (LPLIPAL2E141)
   2-Acyl-sn-glycero-3-phosphoethanolamine (n-C14:1) + Water → sn-Glycero-3-phosphoethanolamine + proton + tetradecenoate (n-C14:1)  (cytosol)
   Genes: g.31994.CDS.3589 or g.31994.CDS.2173

177. Lysophospholipase L2 (2-acylglycerophosphoethanolamine, n-C16:0) (LPLIPAL2E160), EC 3.1.1.5
   2-Acyl-sn-glycero-3-phosphoethanolamine (n-C16:0) + Water → sn-Glycero-3-phosphoethanolamine + proton + Hexadecanoate (n-C16:0)  (cytosol)
   Genes: g.31994.CDS.3589 or g.31994.CDS.2173

178. Lysophospholipase L2 (2-acylglycerophosphoethanolamine, n-C16:1) (LPLIPAL2E161)
   2-Acyl-sn-glycero-3-phosphoethanolamine (n-C16:1) + Water → sn-Glycero-3-phosphoethanolamine + proton + Hexadecenoate (n-C16:1)  (cytosol)
   Genes: g.31994.CDS.3589 or g.31994.CDS.2173

179. Lysophospholipase L2 (2-acylglycerophosphoethanolamine, n-C18:0) (LPLIPAL2E180), EC 3.1.1.5
   2-Acyl-sn-glycero-3-phosphoethanolamine (n-C18:0) + Water → sn-Glycero-3-phosphoethanolamine + proton + octadecanoate (n-C18:0)  (cytosol)
   Genes: g.31994.CDS.3589 or g.31994.CDS.2173

180. Lysophospholipase L2 (2-acylglycerophosphoethanolamine, n-C18:1) (LPLIPAL2E181)
   2-Acyl-sn-glycero-3-phosphoethanolamine (n-C18:1) + Water → sn-Glycero-3-phosphoethanolamine + proton + octadecenoate (n-C18:1)  (cytosol)
   Genes: g.31994.CDS.3589 or g.31994.CDS.2173

181. Lysophospholipase L2 (2-acylglycerophosphoglycerol, n-C12:0) (LPLIPAL2G120)
   2-Acyl-sn-glycero-3-phosphoglycerol (n-C12:0) + Water → laurate + Glycerophosphoglycerol + proton  (cytosol)
   Genes: g.31994.CDS.3589 or g.31994.CDS.2173

182. Lysophospholipase L2 (2-acylglycerophosphoglycerol, n-C14:0) (LPLIPAL2G140)
   2-Acyl-sn-glycero-3-phosphoglycerol (n-C14:0) + Water → Glycerophosphoglycerol + proton + tetradecanoate (n-C14:0)  (cytosol)
   Genes: g.31994.CDS.3589 or g.31994.CDS.2173

183. Lysophospholipase L2 (2-acylglycerophosphoglycerol, n-C14:1) (LPLIPAL2G141)
   2-Acyl-sn-glycero-3-phosphoglycerol (n-C14:1) + Water → Glycerophosphoglycerol + proton + tetradecenoate (n-C14:1)  (cytosol)
   Genes: g.31994.CDS.3589 or g.31994.CDS.2173

184. Lysophospholipase L2 (2-acylglycerophosphoglycerol, n-C16:0) (LPLIPAL2G160)
   2-Acyl-sn-glycero-3-phosphoglycerol (n-C16:0) + Water → Glycerophosphoglycerol + proton + Hexadecanoate (n-C16:0)  (cytosol)
   Genes: g.31994.CDS.3589 or g.31994.CDS.2173

185. Lysophospholipase L2 (2-acylglycerophosphoglycerol, n-C16:1) (LPLIPAL2G161)
   2-Acyl-sn-glycero-3-phosphoglycerol (n-C16:1) + Water → Glycerophosphoglycerol + proton + Hexadecenoate (n-C16:1)  (cytosol)
   Genes: g.31994.CDS.3589 or g.31994.CDS.2173

186. Lysophospholipase L2 (2-acylglycerophosphoglycerol, n-C18:0) (LPLIPAL2G180)
   2-Acyl-sn-glycero-3-phosphoglycerol (n-C18:0) + Water → Glycerophosphoglycerol + proton + octadecanoate (n-C18:0)  (cytosol)
   Genes: g.31994.CDS.3589 or g.31994.CDS.2173

187. Lysophospholipase L2 (2-acylglycerophosphoglycerol, n-C18:1) (LPLIPAL2G181)
   2-Acyl-sn-glycero-3-phosphoglycerol (n-C18:1) + Water → Glycerophosphoglycerol + proton + octadecenoate (n-C18:1)  (cytosol)
   Genes: g.31994.CDS.3589 or g.31994.CDS.2173